# Cardiolipin Biosynthesis CL(10:0/a-13:0/i-17:0/i-21:0) (SMP0179534, PW181226)

Organism: Homo sapiens
Category: Metabolic

## Summary
Cardiolipin (CL) is an important component of the inner mitochondrial membrane where it constitutes about 20% of the total lipid composition. It is essential for the optimal function of numerous enzymes that are involved in mitochondrial energy metabolism (Wikipedia). Cardiolipin biosynthesis occurs mainly in the mitochondria, but there also exists an alternative synthesis route for CDP-diacylglycerol that takes place in the endoplasmic reticulum. This second route may supplement this pathway. All membrane-localized enzymes are coloured dark green in the image. First, dihydroxyacetone phosphate (or glycerone phosphate) from glycolysis is used by the cytosolic enzyme glycerol-3-phosphate dehydrogenase [NAD(+)] to synthesize sn-glycerol 3-phosphate. Second, the mitochondrial outer membrane enzyme glycerol-3-phosphate acyltransferase esterifies an acyl-group to the sn-1 position of sn-glycerol 3-phosphate to form 1-acyl-sn-glycerol 3-phosphate (lysophosphatidic acid or LPA). Third, the enzyme 1-acyl-sn-glycerol-3-phosphate acyltransferase converts LPA into phosphatidic acid (PA or 1,2-diacyl-sn-glycerol 3-phosphate) by esterifying an acyl-group to the sn-2 position of the glycerol backbone. PA is then transferred to the inner mitochondrial membrane to continue cardiolipin synthesis. Fourth, magnesium-dependent phosphatidate cytidylyltransferase catalyzes the conversion of PA into CDP-diacylglycerol. Fifth, CDP-diacylglycerol--glycerol-3-phosphate 3-phosphatidyltransferase synthesizes phosphatidylglycerophosphate (PGP). Sixth, phosphatidylglycerophosphatase and protein-tyrosine phosphatase dephosphorylates PGP to form phosphatidylglycerol (PG). Last, cardiolipin synthase catalyzes the synthesis of cardiolipin by transferring a phosphatidyl group from a second CDP-diacylglycerol to PG. It requires a divalent metal cation cofactor.

## Reactions among these elements
1. Dihydroxyacetone phosphate + NADH => Glycerol 3-phosphate + NAD; enzyme: Glycerol-3-phosphate dehydrogenase [NAD(+)], cytoplasmic (GPD1)
2. Decanoyl-CoA + Glycerol 3-phosphate => Coenzyme A + LysoPA(10:0/0:0); enzyme: Glycerol-3-phosphate acyltransferase (GPAM), glycerol-3-phosphate acyltransferase
3. LysoPA(10:0/0:0) + Anteisotridecanoyl-CoA => Coenzyme A + PA(10:0/a-13:0); enzyme: 1-Acyl-sn-glycerol-3-phosphate acyltransferase epsilon

## Proteins
Glycerol-3-phosphate dehydrogenase [NAD(+)], cytoplasmic (GPD1, P21695); 1-Acyl-sn-glycerol-3-phosphate acyltransferase epsilon (AGPAT5, Q9NUQ2); Phosphatidate cytidylyltransferase 2 (CDS2, O95674); CDP-diacylglycerol--glycerol-3-phosphate 3-phosphatidyltransferase, mitochondrial (PGS1, Q32NB8); Phosphatidylglycerophosphatase and protein-tyrosine phosphatase 1 (PTPMT1, Q8WUK0); Cardiolipin synthase (CRLS1, Q9UJA2); Glycerol-3-phosphate acyltransferase

## Genes in the diagram
GPAM

## Metabolites
Anteisotridecanoyl-CoA; CDP-DG(i-17:0/i-21:0); Coenzyme A; Cytidine monophosphate; Cytidine triphosphate; Decanoyl-CoA; Dihydroxyacetone phosphate; Glycerol 3-phosphate; Hydrogen Ion; LysoPA(10:0/0:0); NAD; NADH; PA(10:0/a-13:0); PG(16:0/16:0); Phosphate; Pyrophosphate; Water

## References
PMID 16678169, PMID 21173190, PMID 22409430, PMID 18238778, PMID 24549054, PMID 7772607, PMID 14702039, PMID 17974005